One subsystem of SRR9275262.asm1 (Gibbons-Lab/2021_microbiome_course_data), a genome-scale metabolic model of an organism or community that the file does not name: 7 reactions and 3 genes.
The model file names no subsystems; reactions are grouped by the subsystem or pathway that their identifiers have in BiGG, VMH, KEGG or MetaCyc, so a group may be only a fragment of its pathway.

reaction | equation | compartment | EC | gene rule | PMID
3  nucleotidase  3  AMP | 3 AMP + H2O ⇌ Adenosine + Phosphate | cytosol | 3.1.3.6 | k141_170_3 | -
3  nucleotidase  3  UMP | 3 UMP + H2O ⇌ Phosphate + Uridine | cytosol | 3.1.3.6 | k141_170_3 | -
3  nucleotidase  3  cMP | 3 CMP + H2O ⇌ Cytidine + Phosphate | cytosol | 3.1.3.6 | k141_170_3 | -
3  nucleotidase  guanosine 3  phosphate | Guanosine 3 phosphate + H2O ⇌ Guanosine + Phosphate | cytosol | 3.1.3.6 | k141_170_3 | -
Deoxycytidine kinase | ATP + Deoxycytidine → ADP + DCMP + H+ | cytosol | 2.7.1.145, 2.7.1.213, 2.7.1.74 | k141_93_18 | -
Phosphoribosylformylglycinamidine synthase | ATP + N2-Formyl-N1-(5-phospho-D-ribosyl)glycinamide + L-Glutamine + H2O → ADP + 2-(Formamido)-N1-(5-phospho-D-ribosyl)acetamidine + L-Glutamate + 2 H+ + Phosphate | cytosol | 6.3.5.3 | k141_103_71 | -
Uricase | 2 H2O + O2 + Urate → Allantoin + CO2 + Hydrogen peroxide | cytosol | 1.7.3.3 | - | -

Subsystem: Nucleotides and nucleic acids